pyruvate fermentation to butanol II (engineered) in an organism or community that the file does not name
Subsystem of 2775506928_genes (wtscott31/megasphaera-mjr8396c-gem), a genome-scale metabolic model of an organism or community that the file does not name. It holds 44 reactions and 12 genes.

1. Succinyl-CoA:acetyl-CoA C-acyltransferase (rxn00598_c0), EC 2.3.1.16, 2.3.1.9
   CoA + 3-Oxoadipyl-CoA → Acetyl-CoA + Succinyl-CoA  (cytosol)
   Genes: 2776382512 or 2776382513
   KEGG R00829; MetaNetX MNXR94967

2. Acetyl-CoA:acetyl-CoA C-acetyltransferase (rxn00178_c0), EC 2.3.1.16, 2.3.1.9
   2 Acetyl-CoA ⇌ CoA + Acetoacetyl-CoA  (cytosol)
   Genes: 2776382512 or 2776382513
   KEGG R00238; MetaNetX MNXR95194

3. (S)-3-Hydroxybutanoyl-CoA:NAD+ oxidoreductase (rxn01451_c0), EC 1.1.1.35
   NAD + (S)-3-Hydroxybutyryl-CoA ⇌ H+ + NADH + Acetoacetyl-CoA  (cytosol)
   Genes: 2776381615
   KEGG R01975; MetaNetX MNXR100541

4. acetyl-CoA:propanoyl-CoA 2-C-acetyltransferase (rxn00676_c0), EC 2.3.1.16, 2.3.1.9
   Acetyl-CoA + Propionyl-CoA ⇌ CoA + 2-Methylacetoacetyl-CoA  (cytosol)
   Genes: 2776382512 or 2776382513
   KEGG R00927; MetaNetX MNXR95195

5. butanoyl-CoA:acetyl-CoA C-butanoyltransferase (rxn00874_c0), EC 2.3.1.16, 2.3.1.9
   Acetyl-CoA + Butyryl-CoA ⇌ CoA + 3-Oxohexanoyl-CoA  (cytosol)
   Genes: 2776382512 or 2776382513
   KEGG R01177; MetaNetX MNXR95196

6. (S)-Hydroxyhexanoyl-CoA:NAD+ oxidoreductase (rxn03249_c0), EC 1.1.1.35
   NAD + (S)-Hydroxyhexanoyl-CoA ⇌ H+ + NADH + 3-Oxohexanoyl-CoA  (cytosol)
   Genes: 2776381615
   KEGG R04748; MetaNetX MNXR100543

7. Octanoyl-CoA:acetyl-CoA C-acyltransferase (rxn02680_c0), EC 2.3.1.16, 2.3.1.9
   Acetyl-CoA + Octanoyl-CoA ⇌ CoA + 3-Oxodecanoyl-CoA  (cytosol)
   Genes: 2776382512 or 2776382513
   KEGG R03778; MetaNetX MNXR95198

8. (S)-Hydroxydecanoyl-CoA:NAD+ oxidoreductase (rxn03244_c0), EC 1.1.1.35
   NAD + (S)-Hydroxydecanoyl-CoA ⇌ H+ + NADH + 3-Oxodecanoyl-CoA  (cytosol)
   Genes: 2776381615
   KEGG R04743; MetaNetX MNXR100545

9. myristoyl-CoA:acetylCoA C-myristoyltransferase (rxn02804_c0), EC 2.3.1.16, 2.3.1.9
   Acetyl-CoA + Myristoyl-CoA ⇌ CoA + 3-Oxopalmitoyl-CoA  (cytosol)
   Genes: 2776382512 or 2776382513
   KEGG R03991; MetaNetX MNXR95203

10. (S)-3-Hydroxyhexadecanoyl-CoA:NAD+ oxidoreductase (rxn03239_c0), EC 1.1.1.35
   NAD + (S)-3-Hydroxyhexadecanoyl-CoA ⇌ H+ + NADH + 3-Oxopalmitoyl-CoA  (cytosol)
   Genes: 2776381615
   KEGG R04737; MetaNetX MNXR100548

11. Decanoyl-CoA:acetyl-CoA C-acyltransferase (rxn03243_c0), EC 2.3.1.16, 2.3.1.9
   Acetyl-CoA + Decanoyl-CoA ⇌ CoA + 3-Oxododecanoyl-CoA  (cytosol)
   Genes: 2776382512 or 2776382513
   KEGG R04742; MetaNetX MNXR95200

12. (S)-3-Hydroxydodecanoyl-CoA:NAD+ oxidoreductase (rxn03242_c0), EC 1.1.1.35
   NAD + (S)-3-Hydroxydodecanoyl-CoA ⇌ H+ + NADH + 3-Oxododecanoyl-CoA  (cytosol)
   Genes: 2776381615
   KEGG R04741; MetaNetX MNXR100546

13. Hexanoyl-CoA:acetyl-CoA C-acyltransferase (rxn03248_c0), EC 2.3.1.16, 2.3.1.9
   Acetyl-CoA + Hexanoyl-CoA ⇌ CoA + 3-Oxooctanoyl-CoA  (cytosol)
   Genes: 2776382512 or 2776382513
   KEGG R04747; MetaNetX MNXR109092

14. (S)-Hydroxyoctanoyl-CoA:NAD+ oxidoreductase (rxn03246_c0), EC 1.1.1.35
   NAD + (S)-Hydroxyoctanoyl-CoA ⇌ H+ + NADH + 3-Oxooctanoyl-CoA  (cytosol)
   Genes: 2776381615
   KEGG R04745; MetaNetX MNXR100544

15. rxn03796 (rxn03796_c0), EC 2.3.1.16, 2.3.1.9
   CoA + Benzoyl acetyl-CoA ⇌ H+ + Acetyl-CoA + Benzoyl-CoA  (cytosol)
   Genes: 2776382512 or 2776382513
   KEGG R05506; MetaNetX MNXR109642

16. Acyl-CoA:acetyl-CoA C-acyltransferase (rxn05831_c0), EC 2.3.1.16, 2.3.1.9
   Acetyl-CoA + Acyl-CoA ⇌ CoA + 3-Oxoacyl-CoA  (cytosol)
   Genes: 2776382512 or 2776382513
   KEGG R00391; MetaNetX MNXR100928

17. (3S)-3-Hydroxyacyl-CoA:NAD+ oxidoreductase (rxn06037_c0), EC 1.1.1.35
   NAD + (S)-3-Hydroxyacyl-CoA ⇌ H+ + NADH + 3-Oxoacyl-CoA  (cytosol)
   Genes: 2776381615
   KEGG R01778; MetaNetX MNXR100551

18. Lauroyl-CoA:acetyl-CoA C-acyltransferase (rxn06510_c0), EC 2.3.1.16, 2.3.1.9
   Acetyl-CoA + Lauroyl-CoA ⇌ CoA + 3-Oxotetradecanoyl-CoA  (cytosol)
   Genes: 2776382512 or 2776382513
   KEGG R03858; MetaNetX MNXR95201

19. (S)-3-Hydroxytetradecanoyl-CoA:NAD+ oxidoreductase (rxn06777_c0), EC 1.1.1.35
   H+ + NADH + 3-Oxotetradecanoyl-CoA → NAD + (S)-3-Hydroxytetradecanoyl-CoA  (cytosol)
   Genes: 2776381615
   KEGG R04739; MetaNetX MNXR100547

20. rxn07681 (rxn07681_c0), EC 2.3.1.16, 2.3.1.9
   Acetyl-CoA + OPC6-CoA ⇌ CoA + 3-Oxo-OPC8-CoA  (cytosol)
   Genes: 2776382512 or 2776382513
   KEGG R07891; MetaNetX MNXR111474

21. rxn07680 (rxn07680_c0), EC 1.1.1.35
   NAD + 3-Hydroxy-OPC8-CoA ⇌ H+ + NADH + 3-Oxo-OPC8-CoA  (cytosol)
   Genes: 2776381615
   KEGG R07890; MetaNetX MNXR111473

22. rxn07685 (rxn07685_c0), EC 2.3.1.16, 2.3.1.9
   Acetyl-CoA + OPC4-CoA ⇌ CoA + 3-Oxo-OPC6-CoA  (cytosol)
   Genes: 2776382512 or 2776382513
   KEGG R07895; MetaNetX MNXR111478

23. rxn07684 (rxn07684_c0), EC 1.1.1.35
   NAD + 3-Hydroxy-OPC6-CoA ⇌ H+ + NADH + 3-Oxo-OPC6-CoA  (cytosol)
   Genes: 2776381615
   KEGG R07894; MetaNetX MNXR111477

24. rxn07689 (rxn07689_c0), EC 2.3.1.16, 2.3.1.9
   Acetyl-CoA + (+)-7-Isojasmonic acid CoA ⇌ CoA + 3-Oxo-OPC4-CoA  (cytosol)
   Genes: 2776382512 or 2776382513
   KEGG R07899; MetaNetX MNXR111482

25. rxn07688 (rxn07688_c0), EC 1.1.1.35
   NAD + 3-Hydroxy-OPC4-CoA ⇌ H+ + NADH + 3-Oxo-OPC4-CoA  (cytosol)
   Genes: 2776381615
   KEGG R07898; MetaNetX MNXR111481

26. rxn07727 (rxn07727_c0), EC 2.3.1.16, 2.3.1.9
   Acetyl-CoA + (4Z,7Z,10Z,13Z,16Z,19Z)-Docosahexaenoyl-CoA ⇌ CoA + (6Z,9Z,12Z,15Z,18Z,21Z)-3-Oxotetracosahexa-6,9,12,15,18,21-enoyl-CoA  (cytosol)
   Genes: 2776382512 or 2776382513
   KEGG R07937; MetaNetX MNXR111520

27. rxn07743 (rxn07743_c0), EC 2.3.1.16, 2.3.1.9
   Acetyl-CoA + (4Z,7Z,10Z,13Z,16Z)-Docosapentaenoyl-CoA ⇌ CoA + (6Z,9Z,12Z,15Z,18Z)-3-Oxotetracosapenta-6,9,12,15,18-enoyl-CoA  (cytosol)
   Genes: 2776382512 or 2776382513
   KEGG R07953; MetaNetX MNXR111536

28. 7-methyl-3-oxo-6-octenoyl-CoA:acetyl-CoA C-acyltransferase (rxn07880_c0), EC 2.3.1.16, 2.3.1.9
   CoA + 7-Methyl-3-oxo-6-octenoyl-CoA ⇌ Acetyl-CoA + 5-Methylhex-4-enoyl-CoA  (cytosol)
   Genes: 2776382512 or 2776382513
   KEGG R08091; MetaNetX MNXR111670

29. 3-methylcrotonyl-CoA:acetyl-CoA C-acyltransferase (rxn07884_c0), EC 2.3.1.16, 2.3.1.9
   CoA + 5-Methyl-3-oxo-4-hexenoyl-CoA ⇌ H+ + Acetyl-CoA + Dimethylacryloyl-CoA  (cytosol)
   Genes: 2776382512 or 2776382513
   KEGG R08095; MetaNetX MNXR111674

30. butanal:NAD+ oxidoreductase (CoA-acylating) (rxn00869_c0), EC 1.2.1.10
   NAD + CoA + Butanal ⇌ H+ + NADH + Butyryl-CoA  (cytosol)
   Genes: 2776381499
   KEGG R01172; MetaNetX MNXR96320

31. (S)-3-Hydroxybutanoyl-CoA hydro-lyase (rxn02167_c0), EC 4.2.1.55
   (S)-3-Hydroxybutyryl-CoA ⇌ H2O + Crotonyl-CoA  (cytosol)
   Genes: 2776381616
   KEGG R03026; MetaNetX MNXR97883

32. (3R)-3-Hydroxybutanoyl-CoA hydro-lyase (rxn02168_c0), EC 4.2.1.55
   (R)-3-Hydroxybutanoyl-CoA ⇌ H2O + Crotonyl-CoA  (cytosol)
   Genes: 2776381616
   KEGG R03027; MetaNetX MNXR107898

33. rxn03874 (rxn03874_c0), EC 4.2.1.55
   H2O + H+ + Crotonyl-CoA ⇌ 3-Hydroxybutanoyl-CoA  (cytosol)
   Genes: 2776381616
   KEGG R05595; MetaNetX MNXR109706

34. rxn02527 (rxn02527_c0), EC 1.1.1.-
   H+ + NADH + Butanal ⇌ NAD + n-Butanol  (cytosol)
   Genes: 2776381498 or 2776381810 or 2776382195 or 2776382851 or 2776382938 or 2776382940 or 2776383206
   KEGG R03544; MetaNetX MNXR95728

35. 3alpha,7alpha,24-trihydroxy-5beta-cholestanoyl-CoA:NAD+ oxidoreductase (rxn03287_c0), EC 1.1.1.35
   NAD + 3alpha,7alpha,24-Trihydroxy-5beta-cholestanoyl-CoA ⇌ H+ + NADH + 3alpha,7alpha-Dihydroxy-5beta-24-oxocholestanoyl-CoA  (cytosol)
   Genes: 2776381615
   KEGG R04810; MetaNetX MNXR109134

36. acetyl-CoA C-acyltransferase, putative / 3-ketoacyl-CoA thiolase, putative (rxn03288_c0), EC 2.3.1.16, 2.3.1.9
   CoA + 3alpha,7alpha-Dihydroxy-5beta-24-oxocholestanoyl-CoA → Propionyl-CoA + Chenodeoxyglycocholoyl-CoA  (cytosol)
   Genes: 2776382512 or 2776382513

37. 3alpha,7alpha,12alpha,24-tetrahydroxy-5beta-cholestanoyl-CoA:NAD+ oxidoreductase (rxn03289_c0), EC 1.1.1.35
   NAD + 3alpha,7alpha,12alpha,24-Tetrahydroxy-5beta-cholestanoyl-CoA ⇌ H+ + NADH + 3alpha,7alpha,12alpha-Trihydroxy-5beta-24-oxocholestanoyl-CoA  (cytosol)
   Genes: 2776381615
   KEGG R04812; MetaNetX MNXR109136

38. 3alpha,7alpha,12alpha,24-tetrahydroxy-5beta-cholestanoyl-CoA:NAD+ oxidoreductase (rxn15495_c0), EC 1.1.1.35
   NAD + (24R,25R)-3alpha,7alpha,12alpha,24-Tetrahydroxy-5beta-cholestan-26- oyl-CoA ⇌ H+ + NADH + 3alpha,7alpha,12alpha-Trihydroxy-5beta-24-oxocholestanoyl-CoA  (cytosol)
   Genes: 2776381615

39. (3S)-3-Hydroxyacyl-CoA:NAD+ oxidoreductase (rxn03860_c0), EC 1.1.1.35
   NAD + (Hydroxymethylphenyl)succinyl-CoA ⇌ H+ + NADH + Benzoylsuccinyl-CoA  (cytosol)
   Genes: 2776381615
   KEGG R05575; MetaNetX MNXR109693

40. (S)-3-hydroxyacyl-CoA:NAD+ oxidoreductase (rxn04750_c0), EC 1.1.1.157
   H+ + NADH + 3-Oxoadipyl-CoA → NAD + (3S)-3-Hydroxyadipyl-CoA  (cytosol)
   Genes: 2776381615
   KEGG R06941; MetaNetX MNXR100555

41. 3-hydroxy-5-methylhex-4-enoyl-CoA:NAD+ oxidoreductase (rxn07883_c0), EC 1.1.1.35
   NAD + 3-Hydroxy-5-methylhex-4-enoyl-CoA ⇌ H+ + NADH + 5-Methyl-3-oxo-4-hexenoyl-CoA  (cytosol)
   Genes: 2776381615
   KEGG R08094; MetaNetX MNXR111673

42. 3-hydroxyacyl-CoA dehydrogenase (3-oxooctadecanoyl-CoA) (rxn08700_c0), EC 1.1.1.35
   NAD + (S)-3-Hydroxyoctadecanoyl-CoA → H+ + NADH + 3-Oxostearoyl-CoA  (cytosol)
   Genes: 2776381615

43. 3-ketoacyl-CoA thiolase (rxn08767_c0), EC 2.3.1.16, 2.3.1.9
   CoA + 3-Oxostearoyl-CoA → H+ + Acetyl-CoA + Palmitoyl-CoA  (cytosol)
   Genes: 2776382512 or 2776382513

44. 3-Hydroxy-2-methylpropanoate:NAD+ oxidoreductase (rxn15510_c0), EC 1.1.1.35
   NAD + (2R)-3-hydroxy-2-methylpropanoate ⇌ H+ + NADH + (2S)-2-methyl-3-oxopropanoate  (cytosol)
   Genes: 2776381615

Genes: 2776382512, 2776382513, 2776381499, 2776381615, 2776381616, 2776381498, 2776381810, 2776382195, 2776382851, 2776382938, 2776382940, 2776383206